One subsystem of AGORA2 Pseudomonas putida NBRC 14164, a genome-scale metabolic model of Pseudomonas putida NBRC 14164, version 2.01: 5 reactions and 5 genes.
Reactions are grouped by the subsystem they have in other AGORA2 strains.

- ATP + H+ + Propionate => Propinol adenylate + Diphosphate in the cytoplasm. Propanoate:CoA ligase (AMP-forming) irreversible, encoded by acs [PP4_RS06800] or acs [PP4_RS23610].
- Propinol adenylate + CoA <=> AMP + H+ + Propanoyl-CoA in the cytoplasm. Propinol Adenylate:Coa Ligase (AMP-Forming) Ec:6.2.1.17 Ec:6.2.1.1, encoded by acs [PP4_RS23610] or acs [PP4_RS06800].
- ATP + D-glycerate => 3-Phospho-D-glycerate + ADP + H+ in the cytoplasm. ATP:(R)-Glycerate 3-Phosphotransferase Ec:2.7.1.31, encoded by PP4_RS07490 or PP4_RS12930.
- Isocitrate + NADP+ <=> oxalatosuccinate(3-) + H+ + NADPH in the cytoplasm. Isocitrate:NADP+ Oxidoreductase (Decarboxylating) Ec:1.1.1.42, encoded by PP4_RS08855 or icd [PP4_RS08860].
- oxalatosuccinate(3-) + H+ => 2-Oxoglutarate + CO2 in the cytoplasm. Oxalosuccinate:NADP+ Oxidoreductase (Decarboxylating) Ec:1.1.1.42, encoded by PP4_RS08855 or icd [PP4_RS08860].

Genes: PP4_RS08855, icd, acs, PP4_RS07490, PP4_RS12930

Subsystem: Unassigned